Pathway: Teichoic acid biosynthesis - Pseudomonas protegens CHA0
KEGG pathway pprc00552
Organism: Pseudomonas protegens CHA0 (Prokaryotes > Bacteria > other Gammaproteobacteria > Pseudomonas)
The steps and any description are KEGG's general ones. This genome's genes are matched to them by orthology.
Class: Metabolism > Glycan biosynthesis and metabolism

Teichoic acids (TAs) are a class of cell surface glycopolymers found in the cell wall of Gram-positive bacteria. They are anionic polymers consisting of glycerol phosphate (GroP) or ribitol phosphate (RboP) repeat units linked by phosphodiester bonds. There are two types of teichoic acids: wall teichoic acid (WTA), which is attached to peptidoglycan by a disaccharide linkage unit, and lipoteichoic acid (LTA), which is attached to the plasma membrane by the Glc-DAG anchor. The repat units of both WTA and LTA may further be modified by glycosyl residues and/or D-alanine esters, generating structural variations.

Reactions:
* di-trans,poly-cis-Undecaprenyl diphosphate => di-trans,poly-cis-Undecaprenyl phosphate. di-trans,poly-cis-Undecaprenyl diphosphate + H2O <=> di-trans,poly-cis-Undecaprenyl phosphate + Orthophosphate (R05627, EC 3.6.1.27). Catalysed by undecaprenyl-diphosphatase: uppP (PFLCHA0_c31450); undecaprenyl-diphosphatase: ybjG (PFLCHA0_c58480).
* UDP-N-acetyl-alpha-D-glucosamine => UDP-2-acetamido-4-dehydro-2,6-dideoxyglucose. UDP-N-acetyl-alpha-D-glucosamine <=> UDP-2-acetamido-4-dehydro-2,6-dideoxyglucose + H2O (R10266, EC 4.2.1.135). Catalysed by UDP-N-acetylglucosamine 4,6-dehydratase: capD2 (PFLCHA0_c43710).

Compounds on the reference map, across all species:
UDP-N-acetyl-alpha-D-glucosamine; Choline; D-Alanine; CDP-choline; Phosphatidylglycerol; CDP-glycerol; Choline phosphate; 1,2-Diacyl-sn-glycerol; CDP-ribitol; di-trans,poly-cis-Undecaprenyl diphosphate; UDP-2-acetamido-4-dehydro-2,6-dideoxyglucose; di-trans,poly-cis-Undecaprenyl phosphate; N-Acetyl-beta-D-mannosaminyl-(1->4)-N-acetyl-alpha-D-glucosaminyl-diphospho-ditrans,octacis-undecaprenol; UDP-D-glucose; UDP-D-galactose; UDP-N-acetyl-D-glucosamine; UDP-N-acetyl-D-galactosamine; UDP-N-acetyl-D-mannosamine; beta-GlcNAc-P-undecaprenol; N-Acetyl-alpha-D-glucosaminyl-diphospho-ditrans,octacis-undecaprenol; 4-O-[(2R)-1-Glycerophospho]-N-acetyl-beta-D-mannosaminyl-(1->4)-N-acetyl-alpha-D-glucosaminyl-diphospho-ditrans,octacis-undecaprenol; PolyGroP-WTA; alpha-Glycosylated WTA; Und-PP-GlcNAc-ManNAc-GroP-RboP; PolyRboP-WTA; beta-Glycosylated WTA; (Ala)1 (Glc)1 (GlcNAc)1 (Gro)1 (ManNAc)1 (Rib-ol)2 (*)1 (P)3 (PP-Und)1; (GlcNAc)1 (Gro)2 (ManNAc)1 (P)2 (PP-Und)1; (GlcNAc)1 (Gro)2 (ManNAc)1 (Rib-ol)1 (*)1 (P)3 (PP-Und)1; alpha-O-GlcNAcylated WTA; (Ala)1 (GlcNAc)2 (Gro)2 (ManNAc)1 (Rib-ol)1 (*)1 (P)3 (PP-Und)1; beta-O-GlcNAcylated WTA; (Ala)1 (GlcNAc)2 (Gro)2 (ManNAc)1 (Rib-ol)1 (*)1 (P)3 (PP-Und)1; (GlcNAc)2 (Gro)2 (ManNAc)1 (Rib-ol)1 (*)1 (P)3 (PP-Und)1; (Ala)1 (GlcNAc)2 (Gro)2 (ManNAc)1 (Rib-ol)1 (*)1 (P)3 (PP-Und)1; (Ala)1 (Glc)1 (GlcNAc)1 (Gro)2 (ManNAc)1 (*)1 (P)2 (PP-Und)1; beta-Glc-DAG; Glc2-DAG; GroP-Glc2DAG; Polyglycerolphosphate lipoteichoic acid; (DAG)1 (Glc)2 (GlcNAc)1 (Gro)2 (*)1 (P)2; (Ala)1 (DAG)1 (Glc)2 (GlcNAc)1 (Gro)2 (*)1 (P)2; alpha-Glc-DAG; GalGlc-DAG; GroP-Gal-Glc-DAG; Polyglycerolphosphate lipoteichoic acid; Und-P-Gal; (DAG)1 (Gal)2 (Glc)1 (Gro)2 (*)1 (P)2; (Ala)1 (DAG)1 (Gal)2 (Glc)1 (Gro)2 (*)1 (P)2; UDP-AATGal; (FucNAc4N)1 (PP-Und)1; (FucNAc4N)1 (Glc)1 (PP-Und)1; (FucNAc4N)1 (Glc)1 (Rib-ol)1 (P)1 (PP-Und)1; (FucNAc4N)1 (GalNAc)1 (Glc)1 (Rib-ol)1 (P)1 (PP-Und)1; (FucNAc4N)1 (GalNAc)2 (Glc)1 (Rib-ol)1 (P)1 (PP-Und)1; (Cho)1 (FucNAc4N)1 (GalNAc)2 (Glc)1 (Rib-ol)1 (P)2 (PP-Und)1; (Cho)2 (FucNAc4N)1 (GalNAc)2 (Glc)1 (Rib-ol)1 (P)3 (PP-Und)1; (Cho)4 (FucNAc4N)2 (GalNAc)4 (Glc)2 (Rib-ol)2 (*)1 (P)6 (PP-Und)1; (Cho)4 (DAG)1 (FucNAc4N)2 (GalNAc)4 (Glc)3 (Rib-ol)2 (*)1 (P)6

Related pathways:
* Glycerolipid metabolism; Terpenoid backbone biosynthesis
